One subsystem of C1R06 (sirno/niche_expansion_data), a genome-scale metabolic model of an organism or community that the file does not name: 11 reactions and 23 genes.
The model file names no subsystems; reactions are grouped by the subsystem or pathway that their identifiers have in BiGG, VMH, KEGG or MetaCyc, so a group may be only a fragment of its pathway.

1. D-serine dehydrogenase
   NADP+ + D-Serine <-> 2-Aminomalonate semialdehyde + H+ + NADPH  (cytosol)
   Genes: SEED_fig_6666666_304724_peg_2182

2. L-serine dehydrogenase, EC 1.1.1.276
   NADP+ + L-Serine <-> 2-Aminomalonate semialdehyde + H+ + NADPH  (cytosol)
   Genes: SEED_fig_6666666_304724_peg_2182 or SEED_fig_6666666_304724_peg_2924

3. Phosphoglycerate dehydrogenase, EC 1.1.1.95
   3-Phospho-D-glycerate + NAD+ -> 3-Phosphohydroxypyruvate + H+ + NADH  (cytosol)
   Genes: SEED_fig_6666666_304724_peg_1227 or SEED_fig_6666666_304724_peg_1354

4. Phosphoserine transaminase, EC 2.6.1.52
   3-Phosphohydroxypyruvate + L-Glutamate -> 2-Oxoglutarate + O-Phospho-L-serine  (cytosol)
   Genes: SEED_fig_6666666_304724_peg_577

5. Phosphoserine phosphatase (L-serine), EC 3.1.3.3
   H2O + O-Phospho-L-serine -> Phosphate + L-Serine  (cytosol)
   Genes: SEED_fig_6666666_304724_peg_1475 or SEED_fig_6666666_304724_peg_1508 or SEED_fig_6666666_304724_peg_2421 or SEED_fig_6666666_304724_peg_3118

6. Glycine hydroxymethyltransferase, reversible, EC 2.1.2.1
   L-Serine + 5,6,7,8-Tetrahydrofolate <-> Glycine + H2O + 5,10-Methylenetetrahydrofolate  (cytosol)
   Genes: SEED_fig_6666666_304724_peg_1262 or SEED_fig_6666666_304724_peg_3304 or SEED_fig_6666666_304724_peg_644

7. Glycine C-acetyltransferase, EC 2.3.1.37
   Acetyl-CoA + Glycine <-> L-2-Amino-3-oxobutanoate + CoA  (cytosol)
   Genes: SEED_fig_6666666_304724_peg_1321 or SEED_fig_6666666_304724_peg_453

8. L-serine deaminase, EC 4.3.1.19
   L-Serine -> Ammonium + Pyruvate  (cytosol)
   Genes: SEED_fig_6666666_304724_peg_3305 or SEED_fig_6666666_304724_peg_638

9. Sarcosine oxidase, EC 1.5.3.1
   H2O + O2 + Sarcosine -> Formaldehyde + Glycine + Hydrogen peroxide  (cytosol)
   Genes: SEED_fig_6666666_304724_peg_233 or (SEED_fig_6666666_304724_peg_640 and SEED_fig_6666666_304724_peg_641 and SEED_fig_6666666_304724_peg_642 and SEED_fig_6666666_304724_peg_643)

10. D-serine deaminase, EC 4.3.1.18
   D-Serine -> Ammonium + Pyruvate  (cytosol)
   Genes: SEED_fig_6666666_304724_peg_3315

11. L-threonine dehydrogenase, EC 1.1.1.103
   NAD+ + L-Threonine -> L-2-Amino-3-oxobutanoate + H+ + NADH  (cytosol)
   Genes: SEED_fig_6666666_304724_peg_1320

Subsystem: Glycine and Serine Metabolism